Lipoic acid metabolism in Marivirga tractuosa (strain ATCC 23168 / DSM 4126 / NBRC 15989 / NCIMB 1408 / VKM B-1430 / H-43)
Subsystem of Path2Models BMID000000140494, a genome-scale metabolic model of Marivirga tractuosa (strain ATCC 23168 / DSM 4126 / NBRC 15989 / NCIMB 1408 / VKM B-1430 / H-43). It holds 4 reactions and 2 genes.
The model assigns no subsystems; reactions are grouped by the KEGG pathway of their KEGG reaction, so a group may be only a fragment of its pathway. Arrows are two-way because the pipeline did not curate directions.

1. protein N6-(octanoyl)lysine:sulfur sulfurtransferase, EC 2.8.1.8
   2 5'-deoxyadenosine + 2 L-methionine zwitterion + a [lipoyl-carrier protein] N6-lipoyl-L-lysine <=> 2 S-adenosyl-L-methionine + Protein N6-(octanoyl)lysine + 2 a sulfur acceptor  (intracellular)
   Genes: Ftrac_2810

2. octanoyl-[acp]:protein N6-octanoyltransferase, EC 2.3.1.181
   apoprotein + octanoyl-[acyl-carrier protein] <=> Protein N6-(octanoyl)lysine + holo-[acyl-carrier protein]  (intracellular)
   Genes: Ftrac_0793

3. lipoyl-[acp]:protein N6-lipoyltransferase, EC 2.3.1.181
   holo-[acyl-carrier protein] + a [lipoyl-carrier protein] N6-lipoyl-L-lysine <=> Lipoyl-[acp] + apoprotein  (intracellular)
   Genes: Ftrac_0793

4. octanoyl-[acp]:sulfur sulfurtransferase, EC 2.8.1.8
   2 5'-deoxyadenosine + 2 L-methionine zwitterion + Lipoyl-[acp] <=> 2 S-adenosyl-L-methionine + 2 a sulfur acceptor + octanoyl-[acyl-carrier protein]  (intracellular)
   Genes: Ftrac_2810

Genes: Ftrac_2810, Ftrac_0793